L-lysine biosynthesis II in an organism or community that the file does not name
Subsystem of GCA_000020225.1 (dienerlab/2026_strain_course), a genome-scale metabolic model of an organism or community that the file does not name. It holds 6 reactions and 5 genes.

1. meso-2,6-diaminoheptanedioate carboxy-lyase (L-lysine-forming) (rxn00313_c0), EC 4.1.1.20
   H+ + meso-2,6-Diaminopimelate → CO2 + L-Lysine  (cytosol)
   Genes: CP001071_1_725
   KEGG R00451; MetaNetX MNXR97141

2. ATP:L-aspartate 4-phosphotransferase (rxn00337_c0), EC 2.7.2.4
   ATP + L-Aspartate ⇌ ADP + 4-Phospho-L-aspartate  (cytosol)
   Genes: CP001071_1_1975
   KEGG R00480; MetaNetX MNXR96085

3. L-Aspartate-4-semialdehyde:NADP+ oxidoreductase (phosphorylating) (rxn01643_c0), EC 1.2.1.11
   Phosphate + NADP + L-Aspartate4-semialdehyde ⇌ H+ + NADPH + 4-Phospho-L-aspartate  (cytosol)
   Genes: CP001071_1_1267
   KEGG R02291; MetaNetX MNXR96039

4. L-Aspartate-4-semialdehyde hydro-lyase (adding pyruvate and cyclizing) (rxn01644_c0), EC 4.3.3.7
   Pyruvate + L-Aspartate4-semialdehyde → H2O + H+ + (2S,4S)-4-Hydroxy-2,3,4,5-tetrahydrodipicolinate  (cytosol)
   Genes: CP001071_1_258

5. 2,3,4,5-Tetrahydrodipicolinate:NAD+ oxidoreductase (rxn02928_c0), EC 1.17.1.8
   H+ + NADH + (2S,4S)-4-Hydroxy-2,3,4,5-tetrahydrodipicolinate → H2O + NAD + tetrahydrodipicolinate  (cytosol)
   Genes: CP001071_1_257

6. 2,3,4,5-Tetrahydrodipicolinate:NADP+ oxidoreductase (rxn02929_c0), EC 1.17.1.8
   H+ + NADPH + (2S,4S)-4-Hydroxy-2,3,4,5-tetrahydrodipicolinate → H2O + NADP + tetrahydrodipicolinate  (cytosol)
   Genes: CP001071_1_257

Genes: CP001071_1_725, CP001071_1_1975, CP001071_1_1267, CP001071_1_258, CP001071_1_257